EMBL GEMs Christensenella minuta DSM 22607: Cofactor and Prosthetic Group Biosynthesis
Organism: Christensenella minuta DSM 22607
71 reactions and 42 genes.
The model file names no subsystems; reactions are grouped by the subsystem or pathway that their identifiers have in BiGG, VMH, KEGG or MetaCyc, so a group may be only a fragment of its pathway.

1. S-adenosylmethione:2-demthylmenaquinole methyltransferase (menaquinone 8), EC 2.1.1.163
   2-Demethylmenaquinol 8 + S-Adenosyl-L-methionine -> S-Adenosyl-L-homocysteine + H+ + Menaquinol 8  (cytosol)
   Genes: arsM [WP_066522983_1]

2. 4-amino-2-methyl-5-phosphomethylpyrimidine synthetase
   5-amino-1-(5-phospho-D-ribosyl)imidazole + H2O + Nicotinamide adenine dinucleotide -> 4-Amino-2-methyl-5-phosphomethylpyrimidine + 2 Formate + 3 H+ + Nicotinamide adenine dinucleotide - reduced  (cytosol)

3. Phosphomethylpyrimidine kinase, EC 2.7.4.7
   4-Amino-2-methyl-5-phosphomethylpyrimidine + ATP -> 2-Methyl-4-amino-5-hydroxymethylpyrimidine diphosphate + ADP  (cytosol)

4. Thiamine-phosphate diphosphorylase, EC 2.5.1.3
   2-Methyl-4-amino-5-hydroxymethylpyrimidine diphosphate + 4-Methyl-5-(2-phosphoethyl)-thiazole + H+ -> Diphosphate + Thiamin monophosphate  (cytosol)

5. Thiamine-phosphate kinase, EC 2.7.4.16
   ATP + Thiamin monophosphate -> ADP + Thiamine diphosphate  (cytosol)
   Genes: B1H56_RS04270 [WP_066518576_1]

6. Biotin synthase, EC 2.8.1.6
   Dethiobiotin + 2 Sulfur <-> Biotin + Hydrogen sulfide  (cytosol)
   Genes: hydE [WP_066521461_1]

7. Biotin synthase, EC 2.8.1.6
   S-Adenosyl-L-methionine + Dethiobiotin + Sulfur -> Biotin + 5'-Deoxyadenosine + H+ + L-Methionine  (cytosol)
   Genes: WP_066517637.1

8. 5'-deoxyadenosine nuclosidase
   5'-Deoxyadenosine + H2O -> 5'-deoxyribose + Adenine  (cytosol)

9. Dihydrofolate synthase, EC 6.3.2.17
   ATP + Dihydropteroate + L-Glutamate -> ADP + 7,8-Dihydrofolate + H+ + Phosphate  (cytosol)
   Genes: B1H56_RS05155 [WP_066518215_1]

10. Dihydrofolate reductase, EC 1.5.1.3
   7,8-Dihydrofolate + H+ + Nicotinamide adenine dinucleotide phosphate - reduced <-> Nicotinamide adenine dinucleotide phosphate + 5,6,7,8-Tetrahydrofolate  (cytosol)

11. Erythrose 4-phosphate dehydrogenase, EC 1.2.1.72
   D-Erythrose 4-phosphate + H2O + Nicotinamide adenine dinucleotide <-> 4-Phospho-D-erythronate + 2 H+ + Nicotinamide adenine dinucleotide - reduced  (cytosol)
   Genes: gap [WP_066522024_1]

12. Erythronate 4-phosphate (4per) dehydrogenase, EC 1.1.1.290
   4-Phospho-D-erythronate + Nicotinamide adenine dinucleotide <-> H+ + Nicotinamide adenine dinucleotide - reduced + 2-Oxo-3-hydroxy-4-phosphobutanoate  (cytosol)

13. O-Phospho-4-hydroxy-L-threonine:2-oxoglutarate aminotransferase, EC 2.6.1.52
   L-Glutamate + 2-Oxo-3-hydroxy-4-phosphobutanoate <-> 2-Oxoglutarate + O-Phospho-4-hydroxy-L-threonine  (cytosol)
   Genes: serC [WP_066521054_1]

14. 4-Hydroxy-L-threonine synthase, EC 4.2.3.1
   H2O + O-Phospho-4-hydroxy-L-threonine -> 4-Hydroxy-L-threonine + Phosphate  (cytosol)
   Genes: thrC [WP_066521933_1]

15. 4-Hydroxy-L-threonine kinase, EC 2.7.1
   4-Hydroxy-L-threonine + ATP -> ADP + H+ + O-Phospho-4-hydroxy-L-threonine  (cytosol)

16. Glutathione oxidoreductase, EC 1.8.1.7
   Oxidized glutathione + H+ + Nicotinamide adenine dinucleotide phosphate - reduced <-> 2 Reduced glutathione + Nicotinamide adenine dinucleotide phosphate  (cytosol)
   Genes: B1H56_RS06585 [WP_066523373_1]

17. GTP cyclohydrolase I, EC 3.5.4.16
   GTP + H2O -> 2-Amino-4-hydroxy-6-(erythro-1,2,3-trihydroxypropyl)dihydropteridine triphosphate + Formate + H+  (cytosol)

18. Dihydroneopterin triphosphate pyrophosphatase, EC 3.6.1.67
   2-Amino-4-hydroxy-6-(erythro-1,2,3-trihydroxypropyl)dihydropteridine triphosphate + H2O -> Dihydroneopterin monophosphate + H+ + Diphosphate  (cytosol)
   Genes: B1H56_RS13675 [WP_066522800_1] or WP_066523253.1

19. Dihydroneopterin monophosphate dephosphorylase, EC 3.6.1.-
   Dihydroneopterin monophosphate + H2O -> Dihydroneopterin + Phosphate  (cytosol)
   Genes: WP_066523253.1

20. GTP diphosphokinase, EC 2.7.6.5
   ATP + GTP -> AMP + Guanosine 3'-diphosphate 5'-triphosphate + H+  (cytosol)
   Genes: WP_066519290.1

21. Guanosine 3'-diphosphate 5'-triphosphate 3'-diphosphatase, EC 3.1.7.2
   Guanosine 3'-diphosphate 5'-triphosphate + H2O -> GTP + Diphosphate  (cytosol)

22. Lipoate-ATP adenylate transferase, EC 2.7.7.63
   ATP + Lipoate -> Lipoyl-AMP + Diphosphate  (cytosol)
   Genes: B1H56_RS08240 [WP_066740081_1]

23. Lipoyl-adenylate protein ligase
   Lipoyl-AMP -> AMP + Lipoate (protein bound)  (cytosol)
   Genes: B1H56_RS08240 [WP_066740081_1]

24. 3-methyl-2-oxobutanoate hydroxymethyltransferase, EC 2.1.2.11
   3-Methyl-2-oxobutanoate + H2O + 5,10-Methylenetetrahydrofolate -> 2-Dehydropantoate + 5,6,7,8-Tetrahydrofolate  (cytosol)

25. 2-dehydropantoate 2-reductase, EC 1.1.1.169
   2-Dehydropantoate + H+ + Nicotinamide adenine dinucleotide phosphate - reduced -> Nicotinamide adenine dinucleotide phosphate + (R)-Pantoate  (cytosol)
   Genes: ilvC [WP_066523205_1]

26. Pantothenate synthase, EC 6.3.2.1
   Beta-Alanine + ATP + (R)-Pantoate -> AMP + H+ + (R)-Pantothenate + Diphosphate  (cytosol)
   Genes: cmk [WP_066518783_1]

27. Pantothenate kinase, EC 2.7.1.33
   ATP + (R)-Pantothenate -> D-4'-Phosphopantothenate + ADP + H+  (cytosol)
   Genes: B1H56_RS07750 [WP_066521851_1]

28. Phosphopantothenate-cysteine ligase, EC 6.3.2.5
   D-4'-Phosphopantothenate + CTP + L-Cysteine -> N-((R)-4-Phosphopantothenoyl)-L-cysteine + CMP + H+ + Diphosphate  (cytosol)
   Genes: WP_066518586.1

29. Phosphopantothenoylcysteine decarboxylase, EC 4.1.1.36
   N-((R)-4-Phosphopantothenoyl)-L-cysteine + H+ -> CO2 + Pantetheine 4'-phosphate  (cytosol)
   Genes: WP_066518586.1

30. Pantetheine-phosphate adenylyltransferase, EC 2.7.7.3
   ATP + H+ + Pantetheine 4'-phosphate -> Dephospho-CoA + Diphosphate  (cytosol)
   Genes: coaD [WP_066519035_1]

31. Dephospho-CoA kinase, EC 2.7.1.24
   ATP + Dephospho-CoA -> ADP + Coenzyme A + H+  (cytosol)
   Genes: coaE [WP_066518128_1]

32. NAD diphosphatase, EC 3.6.1.9
   H2O + Nicotinamide adenine dinucleotide -> AMP + 2 H+ + NMN  (cytosol)
   Genes: ligA [WP_066518570_1]

33. NAD kinase, EC 2.7.1.23
   ATP + Nicotinamide adenine dinucleotide -> ADP + H+ + Nicotinamide adenine dinucleotide phosphate  (cytosol)
   Genes: B1H56_RS03490 [WP_066518935_1]

34. NAD synthase (nh3), EC 6.3.1.5
   ATP + Deamino-NAD+ + Ammonium -> AMP + H+ + Nicotinamide adenine dinucleotide + Diphosphate  (cytosol)
   Genes: nadE [WP_066521879_1]

35. Nicotinamidase, EC 3.5.1.19
   H2O + Nicotinamide -> Nicotinate + Ammonium  (cytosol)
   Genes: B1H56_RS08140 [WP_066521674_1]

36. Naphthoate synthase, EC 4.1.3.36
   O-Succinylbenzoyl-CoA -> Coenzyme A + 1,4-Dihydroxy-2-naphthoate  (cytosol)

37. 1,4-dihydroxy-2-naphthoate octaprenyltransferase
   1,4-Dihydroxy-2-naphthoate + All-trans-Octaprenyl diphosphate -> 2-Demethylmenaquinone 8 + CO2 + H+ + Diphosphate  (cytosol)

38. Octanoate non-lipoylated apo domain ligase
   ATP + H+ + Octanoate (n-C8:0) -> AMP + Octanoate (protein bound) + Diphosphate  (cytosol)
   Genes: B1H56_RS08240 [WP_066740081_1]

39. Lipoate synthase
   [4Fe-4S] iron-sulfur cluster + 2 S-Adenosyl-L-methionine + H+ + Nicotinamide adenine dinucleotide + Octanoate (protein bound) -> [2Fe-2S] iron-sulfur cluster + 2 5'-Deoxyadenosine + 2 Fe2+ + Lipoate (protein bound) + 2 L-Methionine + Nicotinamide adenine dinucleotide - reduced  (cytosol)

40. Biotin synthase
   [2Fe-2S] iron-sulfur cluster + S-Adenosyl-L-methionine + Dethiobiotin -> [2Fe-1S] desulfurated iron-sulfur cluster + Biotin + 5'-Deoxyadenosine + H+ + L-Methionine  (cytosol)
   Genes: WP_066517637.1

41. ISC [2Fe-2S] regeneration
   [2Fe-1S] desulfurated iron-sulfur cluster + IscS with bound sulfur + IscU scaffold protein -> 4 H+ + IscS sulfur acceptor protein + IscU with bound [2Fe-2S] cluster  (cytosol)
   Genes: (WP_066521291.1 and nifU [WP_066521577_1]) or (nifU [WP_066521577_1] and nifS [WP_066521580_1])

42. ISC Cysteine desulfuration
   L-Cysteine + IscS sulfur acceptor protein -> L-Alanine + IscS with bound sulfur  (cytosol)
   Genes: WP_066521291.1 or nifS [WP_066521580_1]

43. Alanine transaminase
   L-Alanine + Pyridoxal 5'-phosphate -> Pyridoxamine 5'-phosphate + Pyruvate  (cytosol)
   Genes: B1H56_RS03380 [WP_066519003_1]

44. Hypothetical enyme, EC 3.1.3.74
   H2O + Pyridoxamine 5'-phosphate -> Phosphate + Pyridoxamine  (cytosol)
   Genes: WP_066523095.1

45. Pyridoxamine 5'-phosphate oxidase, EC 1.4.3.5
   H2O + O2 + Pyridoxamine 5'-phosphate -> Hydrogen peroxide + Ammonium + Pyridoxal 5'-phosphate  (cytosol)

46. D-alanine transaminase
   D-Alanine + Pyridoxal 5'-phosphate -> Pyridoxamine 5'-phosphate + Pyruvate  (cytosol)
   Genes: B1H56_RS03380 [WP_066519003_1]

47. 1-deoxy-D-xylulose 5-phosphate synthase, EC 2.2.1.7
   Glyceraldehyde 3-phosphate + H+ + Pyruvate -> CO2 + 1-deoxy-D-xylulose 5-phosphate  (cytosol)

48. 1-deoxy-D-xylulose reductoisomerase, EC 1.1.1.267
   1-deoxy-D-xylulose 5-phosphate + H+ + Nicotinamide adenine dinucleotide phosphate - reduced -> 2-C-methyl-D-erythritol 4-phosphate + Nicotinamide adenine dinucleotide phosphate  (cytosol)
   Genes: WP_082771150.1

49. 2-C-methyl-D-erythritol 4-phosphate cytidylyltransferase, EC 2.7.7.60
   2-C-methyl-D-erythritol 4-phosphate + CTP + H+ -> 4-(cytidine 5'-diphospho)-2-C-methyl-D-erythritol + Diphosphate  (cytosol)
   Genes: ispD [WP_066523491_1]

50. 4-(cytidine 5'-diphospho)-2-C-methyl-D-erythritol kinase, EC 2.7.1.148
   4-(cytidine 5'-diphospho)-2-C-methyl-D-erythritol + ATP -> 2-phospho-4-(cytidine 5'-diphospho)-2-C-methyl-D-erythritol + ADP + H+  (cytosol)
   Genes: ispE [WP_066523117_1]

51. 2-C-methyl-D-erythritol 2,4-cyclodiphosphate synthase, EC 4.6.1.12
   2-phospho-4-(cytidine 5'-diphospho)-2-C-methyl-D-erythritol -> 2-C-methyl-D-erythritol 2,4-cyclodiphosphate + CMP  (cytosol)
   Genes: ispD [WP_066523491_1]

52. 2C-methyl-D-erythritol 2,4 cyclodiphosphate dehydratase
   2-C-methyl-D-erythritol 2,4-cyclodiphosphate + Nicotinamide adenine dinucleotide - reduced -> 1-hydroxy-2-methyl-2-(E)-butenyl 4-diphosphate + H2O + Nicotinamide adenine dinucleotide  (cytosol)
   Genes: ispG [WP_066518666_1]

53. 1-hydroxy-2-methyl-2-(E)-butenyl 4-diphosphate reductase (dmpp), EC 1.17.1.2
   H+ + 1-hydroxy-2-methyl-2-(E)-butenyl 4-diphosphate + Nicotinamide adenine dinucleotide - reduced -> Dimethylallyl diphosphate + H2O + Nicotinamide adenine dinucleotide  (cytosol)
   Genes: B1H56_RS03825 [WP_066518787_1]

54. Dimethylallyltranstransferase, EC 2.5.1.1
   Dimethylallyl diphosphate + Isopentenyl diphosphate -> Geranyl diphosphate + Diphosphate  (cytosol)
   Genes: B1H56_RS03840 [WP_066518781_1]

55. Geranyltranstransferase, EC 2.5.1.10
   Geranyl diphosphate + Isopentenyl diphosphate -> Farnesyl diphosphate + Diphosphate  (cytosol)
   Genes: B1H56_RS03840 [WP_066518781_1]

56. Octaprenyl pyrophosphate synthase, EC 2.5.1.90
   Farnesyl diphosphate + 5 Isopentenyl diphosphate -> All-trans-Octaprenyl diphosphate + 5 Diphosphate  (cytosol)

57. Undecaprenyl diphosphate synthase, EC 2.5.1, 2.5.1.31, 2.5.1.
   Farnesyl diphosphate + 8 Isopentenyl diphosphate -> 8 Diphosphate + Undecaprenyl diphosphate  (cytosol)
   Genes: B1H56_RS04105 [WP_066518655_1]

58. 1-hydroxy-2-methyl-2-(E)-butenyl 4-diphosphate reductase (ipdp), EC 1.17.1.2
   H+ + 1-hydroxy-2-methyl-2-(E)-butenyl 4-diphosphate + Nicotinamide adenine dinucleotide - reduced -> H2O + Isopentenyl diphosphate + Nicotinamide adenine dinucleotide  (cytosol)
   Genes: B1H56_RS03825 [WP_066518787_1]

59. Thiazole phosphate synthesis
   ATP + L-Cysteine + 1-deoxy-D-xylulose 5-phosphate + L-Tyrosine -> 4-Methyl-5-(2-phosphoethyl)-thiazole + L-Alanine + AMP + CO2 + H+ + H2O + Diphosphate + 4-Hydroxy-benzyl alcohol  (cytosol)
   Genes: hydG [WP_082771196_1] or (B1H56_RS04025 [WP_066518701_1] and WP_066523434.1)

60. ISC [2Fe-2S] Synthesis II
   Flavin adenine dinucleotide reduced + 2 Fe2+ + 2 IscS with bound sulfur + IscU with bound [2Fe-2S] cluster -> Flavin adenine dinucleotide oxidized + 6 H+ + 2 IscS sulfur acceptor protein + IscU with two bound [2Fe-2S] clusters  (cytosol)
   Genes: (WP_066521291.1 and nifU [WP_066521577_1]) or (nifU [WP_066521577_1] and nifS [WP_066521580_1])

61. ISC [4Fe-4S] Reduction
   Flavin adenine dinucleotide reduced + 2 H+ + IscU with two bound [2Fe-2S] clusters -> Flavin adenine dinucleotide oxidized + IscU with bound [4Fe-4S] cluster  (cytosol)
   Genes: nifU [WP_066521577_1] or (WP_066521291.1 and nifU [WP_066521577_1]) or (nifU [WP_066521577_1] and nifS [WP_066521580_1])

62. ISC [4Fe-4S] Transfer
   4 H+ + IscU with bound [4Fe-4S] cluster -> [4Fe-4S] iron-sulfur cluster + IscU scaffold protein  (cytosol)
   Genes: (WP_066521291.1 and nifU [WP_066521577_1]) or (nifU [WP_066521577_1] and nifS [WP_066521580_1])

63. ISC [2Fe-2S] Transfer
   4 H+ + IscU with bound [2Fe-2S] cluster -> [2Fe-2S] iron-sulfur cluster + IscU scaffold protein  (cytosol)
   Genes: (WP_066521291.1 and nifU [WP_066521577_1]) or (nifU [WP_066521577_1] and nifS [WP_066521580_1])

64. Pyridoxal kinase, EC 2.7.1.35
   ATP + Pyridoxal -> ADP + H+ + Pyridoxal 5'-phosphate  (cytosol)

65. Riboflavin kinase, EC 2.7.1.26
   ATP + Riboflavin -> ADP + FMN + H+  (cytosol)
   Genes: WP_082771160.1

66. FMN adenylyltransferase, EC 2.7.7.2
   ATP + FMN + H+ -> Flavin adenine dinucleotide oxidized + Diphosphate  (cytosol)
   Genes: WP_082771160.1

67. FMN reductase, EC 1.5.1.42
   FMN + H+ + Nicotinamide adenine dinucleotide - reduced -> Reduced FMN + Nicotinamide adenine dinucleotide  (cytosol)
   Genes: B1H56_RS03640 [WP_066518858_1]

68. Ribosylnicotinamide kinase, EC 2.7.1.22
   ATP + N Ribosylnicotinamide C11H15N2O5 -> ADP + H+ + NMN  (cytosol)
   Genes: WP_082771183.1

69. Thiamine kinase, EC 2.7.1.89
   ATP + Thiamin -> ADP + H+ + Thiamin monophosphate  (cytosol)

70. Pyridoxine 5-phosphate phosphatase, EC 3.1.3.74
   H2O + Pyridoxine 5'-phosphate -> Phosphate + Pyridoxine  (cytosol)
   Genes: B1H56_RS08095 [WP_066521690_1] or WP_066523095.1

71. Pyridoxine kinase, EC 2.7.1.35
   ATP + Pyridoxine -> ADP + H+ + Pyridoxine 5'-phosphate  (cytosol)

Genes: thrC, B1H56_RS03380, arsM, hydE, WP_066517637.1, ispE, B1H56_RS05155, B1H56_RS03840, B1H56_RS03825, WP_066523253.1, B1H56_RS13675, coaE, ilvC, WP_082771150.1, gap, WP_082771160.1, B1H56_RS03640, B1H56_RS06585, WP_066519290.1, WP_066523095.1, WP_066521291.1, nifU, nifS, B1H56_RS08240, ispG, ispD, ligA, B1H56_RS03490, nadE, B1H56_RS08140, serC, cmk, B1H56_RS08095, B1H56_RS07750, WP_066518586.1, coaD, WP_082771183.1, hydG, B1H56_RS04025, WP_066523434.1, B1H56_RS04270, B1H56_RS04105